succinate to chytochrome c oxidase via cytochrome c6 in an organism or community that the file does not name
Subsystem of B_producta (DriesClose/Validation-PaRMMoSaHN), a genome-scale metabolic model of an organism or community that the file does not name. It holds 6 reactions and 2 genes.

- Fumarate + Menaquinol 8 => Succinate + Menaquinone 8 in the cytosol. fumarate reductase (EC 1.3.5.1), encoded by OCPOBL_18900.
- Succinate + Ubiquinone-8 => Fumarate + Ubiquinol-8 in the cytosol. fumarate reductase complex (i.e. FRD, involved in anaerobic respiration, repressed in aerobic respiration) (EC 1.3.5.1), encoded by OCPOBL_14035.
- Fumarate + 2-Demethylmenaquinol 8 => Succinate + 2-Demethylmenaquinone 8 in the cytosol. fumarate reductase (EC 1.3.5.1), encoded by OCPOBL_18900.
- Succinate + Ubiquinone-6 => Fumarate + Ubiquinol-6 in the cytosol. Succinic dehydrogenase (EC 1.3.5.1), encoded by OCPOBL_14035.
- Fumarate [cytosol] + mql7 [extracellular space] <=> Succinate [cytosol] + Menaquinone 7 [extracellular space]. succinate dehydrogenase (menaquinol 7:0 proton) (EC 1.3.5.1), encoded by OCPOBL_18900.
- Fumarate [cytosol] + methymenaquinol 7 [extracellular space] => Succinate [cytosol] + methylmenaquinone 7 [extracellular space]. succinate dehydrogenase (methylmenaquinol 7: 0proton) (EC 1.3.5.1), encoded by OCPOBL_18900.

Genes: OCPOBL_18900, OCPOBL_14035